One subsystem of Leptolyngbya_sp.O-77 (paromita98/RECONSTRUCTION-OF-GENOME-SCALE-METABOLIC-MODEL), a genome-scale metabolic model of an organism or community that the file does not name: 3 reactions and 3 genes.

1. S-Adenosyl-L-methionine:8-amino-7-oxononanoate aminotransferase, EC 2.6.1.62
   S-Adenosyl-L-methionine + 8-Amino-7-oxononanoate <-> 7-8-Diaminononanoate + S-Adenosyl-4-methylthio-2-oxobutanoate  (cytosol)
   Genes: NZ_AP017367_1_2705956_2707227

2. 7,8-Diaminononanoate:carbon-dioxide cyclo-ligase, EC 6.3.3.3
   CO2 + ATP + 7-8-Diaminononanoate -> Phosphate + 3 H+ + ADP + Dethiobiotin  (cytosol)
   Genes: NZ_AP017367_1_722380_721760

3. Dethiobiotin:sulfur sulfurtransferase, EC 2.8.1.6
   2 S-Adenosyl-L-methionine + S + Dethiobiotin + 2 Reducedferredoxin -> 2 L-Methionine + 2 Oxidizedferredoxin + BIOT + 2 5'-Deoxyadenosine  (cytosol)
   Genes: NZ_AP017367_1_2707405_2708328

Subsystem: biotin biosynthesis from 8-amino-7-oxononanoate I